A KEGG organism pathway
Organism: Streptomyces dengpaensis (Prokaryotes > Bacteria > Actinomycetota > Streptomyces)
Genes are placed on KEGG's reference pathway by orthology. The organism may not use every step.

Reaction sequence 1
(1) Sulfate => Adenylyl sulfate. ATP + Sulfate <=> Diphosphate + Adenylyl sulfate (R00529, EC 2.7.7.4). Catalysed by sulfate adenylyltransferase subunit 1: C4B68_09010; sulfate adenylyltransferase subunit 2: C4B68_09005.
(2) Adenylyl sulfate => 3'-Phosphoadenylyl sulfate. ATP + Adenylyl sulfate <=> ADP + 3'-Phosphoadenylyl sulfate (R00509, EC 2.7.1.25). Catalysed by adenylylsulfate kinase: cysC (C4B68_09000).
(3) 3'-Phosphoadenylyl sulfate => Sulfite. Thioredoxin + 3'-Phosphoadenylyl sulfate <=> Thioredoxin disulfide + Sulfite + Adenosine 3',5'-bisphosphate (R02021, EC 1.8.4.8). Catalysed by phosphoadenosine phosphosulfate reductase: C4B68_08995.
(4) Sulfite => Hydrogen sulfide. Hydrogen sulfide + 6 Oxidized ferredoxin + 3 H2O <=> Sulfite + 6 Reduced ferredoxin + 6 H+ (R00859, EC 1.8.7.1). Catalysed by sulfite reductase (ferredoxin): C4B68_08985.

Name of this pathway: Sulfur cycle - Streptomyces dengpaensis
KEGG pathway sdx01320
Class: Pathway map

Modules complete in this genome
- Assimilatory sulfate reduction, sulfate => H2S (M00176)
